One subsystem of Staphylococcus aureus subsp. aureus JH1 SEED model (ModelSEED/ProjectNotebooks), a genome-scale metabolic model of Staphylococcus aureus subsp. aureus JH1: 33 reactions and 12 genes.

reaction | equation | compartment | EC | gene rule | PMID
(3R)-3-Hydroxybutanoyl-[acyl-carrier-protein] hydro-lyase | (R)-3-Hydroxydecanoyl-[acyl-carrier protein] <=> H2O + (2E)-Decenoyl-[acp] | cytosol | 2.3.1.85 | peg.309 | -
Decanoyl-[acyl-carrier protein]:malonyl-CoA | NADH + H+ + (2E)-Decenoyl-[acp] => NAD + Decanoyl-ACP | cytosol | 1.3.1.9 | peg.1752 | -
Decanoyl-[acyl-carrier protein]:malonyl-[acyl-carrier-protein] | H+ + Decanoyl-ACP + Malonyl-acyl-carrierprotein- => CO2 + 3-oxododecanoyl-acp + ACP | cytosol | 2.3.1.41 | peg.2237 and peg.2271 | -
(3R)-3-Hydroxydodecanoyl-[acyl-carrier-protein]:NADP+ oxidoreductase | NADP + D-3-Hydroxydodecanoyl-[acp] <=> NADPH + H+ + 3-oxododecanoyl-acp | cytosol | 1.1.1.100 | peg.208 | -
acetyl-CoA:[acyl-carrier-protein] S-acetyltransferase | Acetyl-CoA + ACP <=> CoA + Acetyl-ACP | cytosol | 2.3.1.38 | peg.2237 and peg.2271 | -
Acyl-[acyl-carrier-protein]:malonyl-[acyl-carrier-protein] | H+ + Malonyl-acyl-carrierprotein- + Acetyl-ACP => CO2 + Acetoacetyl-ACP + ACP | cytosol | 2.3.1.41 | peg.2237 and peg.2271 | -
(3R)-3-Hydroxybutanoyl-[acyl-carrier protein]:NADP+ oxidoreductase | NADP + (R)-3-Hydroxybutanoyl-[acyl-carrier protein] <=> NADPH + H+ + Acetoacetyl-ACP | cytosol | 1.1.1.100 | peg.208 | -
CoA:apo-[acyl-carrier-protein] pantetheinephosphotransferase | CoA + apo-ACP <=> Adenosine 3-5-bisphosphate + ACP | cytosol | 2.7.8.7 | peg.234 | -
malonyl-ACP:[acyl-carrier-protein] transferase | Malonyl-CoA + ACP <=> CoA + Malonyl-acyl-carrierprotein- | cytosol | 2.3.1.0 | peg.209 | -
butyryl-[acyl-carrier protein]:malonyl-[acyl-carrier-protein] | H+ + Butyryl-ACP + Malonyl-acyl-carrierprotein- => CO2 + 3-Oxohexanoyl-[acp] + ACP | cytosol | 2.3.1.41 | peg.2237 and peg.2271 | -
(3R)-3-Hydroxyhexanoyl-[acyl-carrier-protein]:NADP+ oxidoreductase | NADP + D-3-Hydroxyhexanoyl-[acp] <=> NADPH + H+ + 3-Oxohexanoyl-[acp] | cytosol | 1.1.1.100 | peg.208 | -
Tetradecanoyl-[acyl-carrier protein]:malonyl-[acyl-carrier-protein] | H+ + Myristoyl-ACP + Malonyl-acyl-carrierprotein- => CO2 + 3-oxohexadecanoyl-acp + ACP | cytosol | 2.3.1.41 | peg.2237 and peg.2271 | -
(3R)-3-Hydroxypalmitoyl-[acyl-carrier-protein]:NADP+ oxidoreductase | NADP + R-3-hydroxypalmitoyl-acyl-carrierprotein- <=> NADPH + H+ + 3-oxohexadecanoyl-acp | cytosol | 1.1.1.100 | peg.208 | -
hexanoyl-[acyl-carrier protein]:malonyl-[acyl-carrier-protein] | H+ + Hexanoyl-ACP + Malonyl-acyl-carrierprotein- => CO2 + 3-oxooctanoyl-acp + ACP | cytosol | 2.3.1.41 | peg.2237 and peg.2271 | -
(3R)-3-Hydroxyoctanoyl-[acyl-carrier-protein]:NADP+ oxidoreductase | NADP + (R)-3-Hydroxyoctanoyl-[acyl-carrier protein] <=> NADPH + H+ + 3-oxooctanoyl-acp | cytosol | 1.1.1.100 | peg.208 | -
dodecanoyl-[acyl-carrier-protein]:malonyl-[acyl-carrier-protein] | H+ + Dodecanoyl-ACP + Malonyl-acyl-carrierprotein- => CO2 + 3-oxotetradecanoyl-acp + ACP | cytosol | 2.3.1.41 | peg.2237 and peg.2271 | -
(3R)-3-Hydroxytetradecanoyl-[acyl-carrier-protein]:NADP+ | NADP + HMA <=> NADPH + H+ + 3-oxotetradecanoyl-acp | cytosol | 1.1.1.100 | peg.208 | -
Octanoyl-[acyl-carrier protein]:malonyl-[acyl-carrier-protein] | H+ + Octanoyl-ACP + Malonyl-acyl-carrierprotein- => CO2 + 3-oxodecanoyl-acp + ACP | cytosol | 2.3.1.41 | peg.2237 and peg.2271 | -
(3R)-3-Hydroxydecanoyl-[acyl-carrier-protein]:NADP+ oxidoreductase | NADP + (R)-3-Hydroxydecanoyl-[acyl-carrier protein] <=> NADPH + H+ + 3-oxodecanoyl-acp | cytosol | 1.1.1.100 | peg.208 | -
(3R)-3-Hydroxybutanoyl-[acyl-carrier-protein] hydro-lyase | D-3-Hydroxyhexanoyl-[acp] <=> H2O + (2E)-Hexenoyl-[acp] | cytosol | 2.3.1.85 | peg.309 | -
Hexanoyl-[acyl-carrier protein]:malonyl-CoA | NADH + H+ + (2E)-Hexenoyl-[acp] => NAD + Hexanoyl-ACP | cytosol | 1.3.1.9 | peg.1752 | -
(3R)-3-Hydroxypalmitoyl-[acyl-carrier-protein] hydro-lyase | HMA <=> H2O + (2E)-Tetradecenoyl-[acp] | cytosol | 2.3.1.85 | peg.309 | -
Tetradecanoyl-[acyl-carrier protein]:malonyl-CoA | NADH + H+ + (2E)-Tetradecenoyl-[acp] => NAD + Myristoyl-ACP | cytosol | 1.3.1.9 | peg.1752 | -
(3R)-3-Hydroxybutanoyl-[acyl-carrier-protein] hydro-lyase | (R)-3-Hydroxyoctanoyl-[acyl-carrier protein] <=> H2O + (2E)-Octenoyl-[acp] | cytosol | 2.3.1.85 | peg.309 | -
Octanoyl-[acyl-carrier protein]:malonyl-CoA | NADH + H+ + (2E)-Octenoyl-[acp] => NAD + Octanoyl-ACP | cytosol | 1.3.1.9 | peg.1752 | -
(3R)-3-Hydroxypalmitoyl-[acyl-carrier-protein] hydro-lyase | R-3-hydroxypalmitoyl-acyl-carrierprotein- <=> H2O + (2E)-Hexadecenoyl-[acp] | cytosol | 2.3.1.85 | peg.309 | -
Hexadecanoyl-[acyl-carrier protein]:malonyl-CoA | NADH + H+ + (2E)-Hexadecenoyl-[acp] => NAD + hexadecanoyl-acp | cytosol | 1.3.1.9 | peg.1752 | -
(3R)-3-Hydroxybutanoyl-[acyl-carrier-protein] hydro-lyase | (R)-3-Hydroxybutanoyl-[acyl-carrier protein] <=> H2O + But-2-enoyl-[acyl-carrier protein] | cytosol | 4.2.1.58 | peg.309 | -
Butyryl-[acyl-carrier protein]:malonyl-CoA | NADH + H+ + But-2-enoyl-[acyl-carrier protein] => NAD + Butyryl-ACP | cytosol | 1.3.1.9 | peg.1752 | -
(3R)-3-Hydroxybutanoyl-[acyl-carrier-protein] hydro-lyase | D-3-Hydroxydodecanoyl-[acp] <=> H2O + (2E)-Dodecenoyl-[acp] | cytosol | 2.3.1.85 | peg.309 | -
Dodecanoyl-[acyl-carrier protein]:malonyl-CoA | NADH + H+ + (2E)-Dodecenoyl-[acp] => NAD + Dodecanoyl-ACP | cytosol | 1.3.1.9 | peg.1752 | -
Acetyl-CoA:carbon-dioxide ligase (ADP-forming) | Acetyl-CoA + Carboxybiotin-carboxyl-carrier protein <=> Malonyl-CoA + Holo-[carboxylase] | cytosol | 6.4.1.2 | peg.331 and peg.332 | -
biotin-carboxyl-carrier-protein:carbon-dioxide ligase (ADP-forming) | ATP + H2CO3 + Holo-[carboxylase] <=> ADP + Phosphate + H+ + Carboxybiotin-carboxyl-carrier protein | cytosol | 6.3.4.14 | peg.1348 and peg.1349 and peg.1253 | -

Genes: peg.1752, peg.309, peg.208, peg.2237, peg.2271, peg.331, peg.332, peg.234, peg.1348, peg.1349, peg.1253, peg.209

Subsystem: Fatty Acid Biosynthesis FASII